One subsystem of Pseudomonas_SEED_model (davidarturolr/BCOM4102), a genome-scale metabolic model of an organism or community that the file does not name: 3 reactions and 9 genes.
The model file names no subsystems; reactions are grouped by the subsystem or pathway that their identifiers have in BiGG, VMH, KEGG or MetaCyc, so a group may be only a fragment of its pathway.

- NAD + 4-Hydroxy-5-phenyltetrahydro-1,3-oxazin-2-one <=> NADH + H+ + 5-Phenyl-1,3-oxazinane-2,4-dione in the cytosol_0. 4-hydroxy-5-phenyltetrahydro-1,3-oxazin-2-one:NAD+ oxidoreductase (EC 1.1.1.1), encoded by fig|6666666.757260.peg.707 or fig|6666666.757260.peg.1511 or fig|6666666.757260.peg.4942 or fig|6666666.757260.peg.1723 or fig|6666666.757260.peg.2826 or fig|6666666.757260.peg.2222 or fig|6666666.757260.peg.4944 or fig|6666666.757260.peg.3443 or fig|6666666.757260.peg.1127.
- NADH + H+ + Aldophosphamide <=> NAD + Alcophosphamide in the cytosol_0. alcophosphamide:NAD+ oxidoreductase (EC 1.1.1.1), encoded by fig|6666666.757260.peg.1127 or fig|6666666.757260.peg.3443 or fig|6666666.757260.peg.4944 or fig|6666666.757260.peg.2222 or fig|6666666.757260.peg.2826 or fig|6666666.757260.peg.1511 or fig|6666666.757260.peg.4942 or fig|6666666.757260.peg.1723 or fig|6666666.757260.peg.707.
- NAD + 2-Phenyl-1,3-propanediol monocarbamate <=> NADH + H+ + 3-Carbamoyl-2-phenylpropionaldehyde in the cytosol_0. 2-phenyl-1,3-propanediol monocarbamate:NAD+ oxidoreductase (EC 1.1.1.1), encoded by fig|6666666.757260.peg.3443 or fig|6666666.757260.peg.4944 or fig|6666666.757260.peg.1127 or fig|6666666.757260.peg.1511 or fig|6666666.757260.peg.4942 or fig|6666666.757260.peg.1723 or fig|6666666.757260.peg.707 or fig|6666666.757260.peg.2222 or fig|6666666.757260.peg.2826.

Subsystem: Drug metabolism - cytochrome P450